Glutathione metabolism - Escherichia coli O145:H28 RM13516 (EHEC)
KEGG pathway ecoh00480
Organism: Escherichia coli O145:H28 RM13516 (EHEC) (Prokaryotes > Bacteria > Enterobacteria > Escherichia)
Derived from the reference map by orthology, which does not show that the pathway is active here.
Class: Metabolism > Metabolism of other amino acids

## Glutathione biosynthesis, glutamate => glutathione (module M00118, complete in this genome)
(1) L-Glutamate => gamma-L-Glutamyl-L-cysteine. ATP + L-Glutamate + L-Cysteine <=> ADP + Orthophosphate + gamma-L-Glutamyl-L-cysteine (R00894, EC 6.3.2.2). Catalysed by glutamate---cysteine ligase: gshA (ECRM13516_3398); glutamate---cysteine ligase / carboxylate-amine ligase: ybdK (ECRM13516_0543).
(2) gamma-L-Glutamyl-L-cysteine => Glutathione. ATP + gamma-L-Glutamyl-L-cysteine + Glycine <=> ADP + Orthophosphate + Glutathione (R00497, EC 6.3.2.3). Catalysed by glutathione synthase: gshB (ECRM13516_3676).

## Further reactions
* 5-Oxoproline => L-Glutamate. ATP + 5-Oxoproline + 2 H2O <=> ADP + Orthophosphate + L-Glutamate (R00251, EC 3.5.2.9). Catalysed by 5-oxoprolinase (ATP-hydrolysing) subunit A: ybgL (ECRM13516_0671); 5-oxoprolinase (ATP-hydrolysing) subunit B: ybgJ (ECRM13516_0669); 5-oxoprolinase (ATP-hydrolysing) subunit C: ybgK (ECRM13516_0670).
* NADPH + Glutathione disulfide => NADP+ + Glutathione. 2 Glutathione + NADP+ <=> Glutathione disulfide + NADPH + H+ (R00115, EC 1.8.1.7). Catalysed by glutathione reductase (NADPH): gor (ECRM13516_4277).
* Glutathione => Glutathione disulfide. Hydrogen peroxide + 2 Glutathione <=> Glutathione disulfide + 2 H2O (R00274, EC 1.11.1.9). Catalysed by glutathione peroxidase: btuE (ECRM13516_2112).
* Glutathione => Cys-Gly + L-Glutamate. Glutathione + H2O <=> Cys-Gly + L-Glutamate (R00494, EC 3.4.19.13). Catalysed by gamma-glutamyltranspeptidase / glutathione hydrolase: ggt (ECRM13516_4194).
* Cys-Gly => Glycine + L-Cysteine. Cys-Gly + H2O <=> L-Cysteine + Glycine (R00899, EC 3.4.11.1, 3.4.11.2, 3.4.11.23, 3.4.13.-). Catalysed by leucyl aminopeptidase: pepA (ECRM13516_5088); aminopeptidase N: ECRM13516_0974; dipeptidase D: pepD (ECRM13516_0246); PepB aminopeptidase: pepB (ECRM13516_3210).
* Glutathione + L-Amino acid => (5-L-Glutamyl)-L-amino acid + Cys-Gly. Glutathione + L-Amino acid <=> Cys-Gly + (5-L-Glutamyl)-L-amino acid (R01262, EC 2.3.2.2). Catalysed by gamma-glutamyltranspeptidase / glutathione hydrolase: ggt.
* Spermidine + Glutathione => Glutathionylspermidine. ATP + Glutathione + Spermidine <=> ADP + Orthophosphate + Glutathionylspermidine (R01917, EC 6.3.1.8). Catalysed by glutathionylspermidine amidase/synthetase: gsp (ECRM13516_3759).
* Glutathionylspermidine => Spermidine + Glutathione. Glutathionylspermidine + H2O <=> Glutathione + Spermidine (R01918, EC 3.5.1.78). Catalysed by glutathionylspermidine amidase/synthetase: gsp.
* RX + Glutathione => R-S-Glutathione. RX + Glutathione <=> Halide + R-S-Glutathione (R03522, EC 2.5.1.18). Catalysed by glutathione S-transferase: gst (ECRM13516_2030), yliJ (ECRM13516_0870), yfcF (ECRM13516_3002).
* R-S-Glutathione => R-S-Cysteinylglycine + L-Glutamate. R-S-Glutathione + H2O <=> R-S-Cysteinylglycine + L-Glutamate (R03916, EC 2.3.2.2). Catalysed by gamma-glutamyltranspeptidase / glutathione hydrolase: ggt.
* R-S-Cysteinylglycine => S-Substituted L-cysteine + Glycine. R-S-Cysteinylglycine + H2O <=> S-Substituted L-cysteine + Glycine (R04951, EC 3.4.11.1, 3.4.11.2, 3.4.11.23, 3.4.13.-). Catalysed by leucyl aminopeptidase: pepA; aminopeptidase N: ECRM13516_0974; dipeptidase D: pepD; PepB aminopeptidase: pepB.
* Glutathione <=> Cys-Gly + 5-Oxoproline (R11861, EC 4.3.2.7). Catalysed by glutathione-specific gamma-glutamylcyclotransferase: chaC (ECRM13516_1546).
* NADP+ => NADPH. Isocitrate + NADP+ <=> 2-Oxoglutarate + CO2 + NADPH + H+ (R00267, EC 1.1.1.42). Catalysed by isocitrate dehydrogenase: icdA (ECRM13516_1466).
* NADP+ => NADPH. 6-Phospho-D-gluconate + NADP+ <=> D-Ribulose 5-phosphate + CO2 + NADPH + H+ (R01528, EC 1.1.1.44). Catalysed by 6-phosphogluconate dehydrogenase: gnd (ECRM13516_2618).
* NADP+ => NADPH. beta-D-Glucose 6-phosphate + NADP+ <=> D-Glucono-1,5-lactone 6-phosphate + NADPH + H+ (R02736, EC 1.1.1.363, 1.1.1.49). Catalysed by glucose-6-phosphate 1-dehydrogenase: zwf (ECRM13516_2263).
* L-Ornithine => Putrescine. L-Ornithine <=> Putrescine + CO2 (R00670, EC 4.1.1.17). Catalysed by ornithine decarboxylase: speC (ECRM13516_3697).
* Putrescine => Spermidine. S-Adenosylmethioninamine + Putrescine <=> 5'-Methylthioadenosine + Spermidine (R01920, EC 2.5.1.16). Catalysed by spermidine synthase: speE (ECRM13516_0126).
* Cadaverine => Aminopropylcadaverine. S-Adenosylmethioninamine + Cadaverine <=> 5'-Methylthioadenosine + Aminopropylcadaverine (R08359, EC 2.5.1.16). Catalysed by spermidine synthase: speE.

## Modules complete in this genome
* Glutathione biosynthesis, glutamate => glutathione (M00118)
